One subsystem of Pseudomonas_GM17_pacbio.gbk_genome_proteins_newids (pranjan77/syncom_tests), a genome-scale metabolic model of an organism or community that the file does not name: 5 reactions and 10 genes.
The model file names no subsystems; reactions are grouped by the subsystem or pathway that their identifiers have in BiGG, VMH, KEGG or MetaCyc, so a group may be only a fragment of its pathway.

reaction | equation | compartment | EC | gene rule | PMID
3-HYDROXYBUTYRATE-DEHYDROGENASE-RXN | (R)-3-Hydroxybutanoate + NAD+ ⇌ Acetoacetate + H+ + NADH | cytosol | 1.1.1.30 | Pseudomonas_GM17_pacbio_PROKKA_03506 or Pseudomonas_GM17_pacbio_PROKKA_04252 | -
R R  butanediol dehydrogenase | R R 2 3 Butanediol + NAD+ ⇌ R Acetoin + H+ + NADH | cytosol | 1.1.1.4 | Pseudomonas_GM17_pacbio_PROKKA_02798 | -
3-Hydroxybutanoyl-CoA:NADP+ oxidoreductase | Acetoacetyl-CoA + H+ + NADPH ⇌ (S)-3-Hydroxybutanoyl-CoA + NADP+ | cytosol | 1.1.1.157, 1.1.1.35 | Pseudomonas_GM17_pacbio_PROKKA_01035 | -
HCO3 equilibration reaction | CO2 + H2O ⇌ H+ + Bicarbonate | cytosol | 4.2.1.1 | Pseudomonas_GM17_pacbio_PROKKA_00567 or Pseudomonas_GM17_pacbio_PROKKA_00718 or Pseudomonas_GM17_pacbio_PROKKA_00719 or Pseudomonas_GM17_pacbio_PROKKA_02106 or Pseudomonas_GM17_pacbio_PROKKA_03736 or Pseudomonas_GM17_pacbio_PROKKA_05693 (can also be spontaneous) | -
VACOAI_2 | 4 H+ + Vinylacetyl-CoA ⇌ Crotonyl-CoA | cytosol | - | - | -

Genes: Pseudomonas_GM17_pacbio_PROKKA_03506, Pseudomonas_GM17_pacbio_PROKKA_04252, Pseudomonas_GM17_pacbio_PROKKA_02798, Pseudomonas_GM17_pacbio_PROKKA_01035, Pseudomonas_GM17_pacbio_PROKKA_00567, Pseudomonas_GM17_pacbio_PROKKA_00718, Pseudomonas_GM17_pacbio_PROKKA_00719, Pseudomonas_GM17_pacbio_PROKKA_02106, Pseudomonas_GM17_pacbio_PROKKA_03736, Pseudomonas_GM17_pacbio_PROKKA_05693

Subsystem: Butanoate metabolism